1031746.3 (emmamglass/PATHGENN): Nicotinate and nicotinamide metabolism
Organism: Campylobacter hyointestinalis subsp. hyointestinalis LMG 9260
11 reactions and 12 genes.
The model file names no subsystems; reactions are grouped by the subsystem or pathway that their identifiers have in BiGG, VMH, KEGG or MetaCyc, so a group may be only a fragment of its pathway.
Gene identifiers with a prefix, such as chyo:CHH_0756, appear to be sequence matches in KEGG and can belong to other species.

- Glycerone-phosphate + Iminoaspartate => Quinolinate + 2 H2O + Phosphate + H+ in the cytosol. Quinolinate Synthase (EC 2.5.1.72), encoded by chyo:CHH_0756 or saga:M5M_19155.
- ATP + NAD <=> NADP + ADP + H+ in the cytosol. Rxnbwi-19.X (EC 2.7.1.23), encoded by chyo:CHH_0569.
- Nicotinamide ribonucleotide + H2O <=> Nicotinate ribonucleotide + NH3 in the cytosol. Nicotinamide-D-ribonucleotide amidohydrolase (EC 3.5.1.42), encoded by chyo:CHH_0541.
- ATP + Nicotinate ribonucleotide => Deamido-NAD + PPi in the cytosol. Atp:Nicotinamide-Nucleotide Adenylyltransferase, Nucleus (EC 2.7.7.1, 2.7.7.18), encoded by chyo:CHH_0329.
- ATP + NH3 + Deamido-NAD => NAD + PPi + AMP + 2 H+ in the cytosol. Nad(+) Synthetase (EC 6.3.1.5, 6.3.5.1), encoded by chyo:CHH_0678.
- PPi + Nicotinate ribonucleotide <=> Niacin + PRPP in the cytosol. Nicotinate Phosphoribosyltransferase (EC 2.4.2.11), encoded by aaxa:NCTC10138_01451 or chyo:CHH_0907.
- Nicotinamide + PRPP => PPi + Nicotinamide ribonucleotide in the cytosol. Nicotinamide-D-Ribonucleotide:Diphosphate Phospho-Alpha-D-Ribosyltransferase (EC 2.4.2.12), encoded by chyo:CHH_0066.
- ATP + Nicotinamide ribonucleotide <=> NAD + PPi in the cytosol. Atp:Nicotinamide-Nucleotide Adenylyltransferase, Nucleus (EC 2.7.7.1, 2.7.7.18), encoded by chyo:CHH_0329.
- H2O + Nicotinamide ribonucleotide <=> N-Ribosylnicotinamide + Phosphate in the cytosol. Nicotinamide ribonucleotide phosphohydrolase (EC 3.1.3.5), encoded by tnr:Thena_1171 or mdv:C5Q96_06450 or chyo:CHH_1484.
- Phosphate + N-Ribosylnicotinamide <=> H+ + Nicotinamide + Ribose 1-phosphate in the cytosol. N-Ribosylnicotinamide:orthophosphate ribosyltransferase (EC 2.4.2.1), no gene assigned.
- H2O + Nicotinate ribonucleotide => Nicotinate D-ribonucleoside + Phosphate in the cytosol. Nicotinate D-ribonucleotide phosphohydrolase (EC 3.1.3.5), encoded by tnr:Thena_1171 or mdv:C5Q96_06450 or chyo:CHH_1484.

Genes: chyo:CHH_0541, chyo:CHH_0329, chyo:CHH_0756, saga:M5M_19155, chyo:CHH_0678, chyo:CHH_0569, aaxa:NCTC10138_01451, chyo:CHH_0907, tnr:Thena_1171, mdv:C5Q96_06450, chyo:CHH_1484, chyo:CHH_0066